One subsystem of AGORA 1.03 Streptococcus mutans ATCC 25175, a genome-scale metabolic model of Streptococcus mutans ATCC 25175: 12 reactions and 18 genes.

reaction | equation | compartment | EC | gene rule | PMID
3-deoxy-D-arabino-heptulosonate 7-phosphate synthetase | D-Erythrose 4-phosphate + Water + Phosphoenolpyruvate -> 2-Dehydro-3-deoxy-D-arabino-heptonate 7-phosphate + hydrogenphosphate | cytosol | 2.5.1.54 | unknown genes and (g.31498.CDS.1709 or g.31498.CDS.1133) | -
3-dehydroquinate synthase | 2-Dehydro-3-deoxy-D-arabino-heptonate 7-phosphate -> 3-Dehydroquinate + hydrogenphosphate | cytosol | 4.2.3.4 | g.31498.CDS.871 | -
3-dehydroquinate dehydratase, irreversible | 3-Dehydroquinate -> 3-Dehydroshikimate + Water | cytosol | 4.2.1.10 | g.31498.CDS.2 | -
shikimate dehydrogenase | 3-Dehydroshikimate + proton + Nicotinamide adenine dinucleotide phosphate - reduced <-> Nicotinamide adenine dinucleotide phosphate + Shikimate | cytosol | 1.1.1.25, 1.1.1.282 | g.31498.CDS.333 | -
shikimate kinase | ATP + Shikimate -> ADP + proton + Shikimate 5-phosphate | cytosol | 2.7.1.71 | 1257041.3.peg.707 | -
3-phosphoshikimate 1-carboxyvinyltransferase | Phosphoenolpyruvate + Shikimate 5-phosphate <-> 5-O-(1-Carboxyvinyl)-3-phosphoshikimate + hydrogenphosphate | cytosol | 2.5.1.19 | 1257041.3.peg.706 | -
chorismate synthase | 5-O-(1-Carboxyvinyl)-3-phosphoshikimate -> chorismate + hydrogenphosphate | cytosol | 4.2.3.5 | 1257041.3.peg.703 | -
chorismate mutase | chorismate -> Prephenate | cytosol | 5.4.99.5 | 1257041.3.peg.1150 or 1257041.3.peg.477 | -
L-arogenate:2-oxoglutarate aminotransferase | L-Arogenate + Oxaloacetate <-> L-aspartate(1-) + Prephenate | cytosol | - | 1257041.3.peg.1136 or 1257041.3.peg.1171 or 1257041.3.peg.1616 or 1257041.3.peg.21 or 1257041.3.peg.574 or 1257041.3.peg.733 | -
prephenate dehydratase | proton + Prephenate -> carbon dioxide + Water + keto-phenylpyruvate | cytosol | 4.2.1.51, 4.2.1.91 | 1257041.3.peg.708 | -
Phenylalanine Transaminase | 2-Oxoglutarate + L-phenylalanine <-> L-glutamate(1-) + keto-phenylpyruvate | cytosol | 2.6.1.1, 2.6.1.5, 2.6.1.57 | 1257041.3.peg.1136 | -
L-Phenylalanine Carboxy-Lyase | proton + L-phenylalanine -> carbon dioxide + 2-phenylethanaminium | cytosol | 4.1.1.28, 4.1.1.53 | g.31498.CDS.132 | -

Subsystem: Phenylalanine metabolism